A KEGG organism pathway
Organism: Staphylococcus aureus subsp. aureus M013 (CA-MRSA) (Prokaryotes > Bacteria > Bacilli > Staphylococcus)
Derived from the reference map by orthology, which does not show that the pathway is active here.
Only part of this genome's gene assignments is listed here.

Reactions
  Acetaldehyde => Acetyl-CoA. Acetaldehyde + CoA + NAD+ <=> Acetyl-CoA + NADH + H+ (R00228, EC 1.2.1.10). Catalysed by acetaldehyde dehydrogenase / alcohol dehydrogenase: adhE (M013TW_0138).
  1-Hydroxymethylnaphthalene => 1-Naphthaldehyde. 1-Hydroxymethylnaphthalene + NAD+ <=> 1-Naphthaldehyde + NADH + H+ (R06917, EC 1.1.1.1). Catalysed by acetaldehyde dehydrogenase / alcohol dehydrogenase: adhE; alcohol dehydrogenase, propanol-preferring: adhP (M013TW_0594).
  (2-Naphthyl)methanol => 2-Naphthaldehyde. (2-Naphthyl)methanol + NAD+ <=> 2-Naphthaldehyde + NADH + H+ (R06927, EC 1.1.1.1). Catalysed by acetaldehyde dehydrogenase / alcohol dehydrogenase: adhE; alcohol dehydrogenase, propanol-preferring: adhP.

Name of this pathway: Degradation of aromatic compounds - Staphylococcus aureus subsp. aureus M013 (CA-MRSA)
KEGG pathway suu01220
Class: Pathway map
